bin86.mdl (vicru93/Community-scale-metabolic-modelling-in-AD): Glycerolipid metabolism
Organism: an organism or community that the file does not name
3 reactions and 6 genes.
The model file names no subsystems; reactions are grouped by the subsystem or pathway that their identifiers have in BiGG, VMH, KEGG or MetaCyc, so a group may be only a fragment of its pathway.

- H2O + NAD + D-Glyceraldehyde => NADH + 2 H+ + Glycerate in the cytosol. D-Glyceraldehyde:NAD+ oxidoreductase (EC 1.2.1.3), encoded by bin86.fa_assembly.RAST.CDS.1526_mRNA and bin86.fa_assembly.RAST.CDS.1526. Rhea 30784, 36048; KEGG R01752; MetaNetX MNXR100310, MNXR141907.
- NADH + H+ + Glycerone => NAD + Glycerol in the cytosol. glycerol:NAD+ 2-oxidoreductase (EC 1.1.1.6), no gene assigned. Rhea 13772; KEGG R01034; MetaNetX MNXR100326.
- ATP + Glycerol => ADP + H+ + Glycerol-3-phosphate in the cytosol. ATP:glycerol 3-phosphotransferase (EC 2.7.1.30), encoded by bin86.fa_assembly.RAST.CDS.1877 and bin86.fa_assembly.RAST.CDS.632 and bin86.fa_assembly.RAST.CDS.1877_mRNA and bin86.fa_assembly.RAST.CDS.632_mRNA. Rhea 21647; KEGG R00847; MetaNetX MNXR100348.